One subsystem of AGORA2 Streptococcus vestibularis F0396, a genome-scale metabolic model of Streptococcus vestibularis F0396, version 2.01: 6 reactions and 5 genes.

reaction | equation | compartment | EC | gene rule | PMID
N-acetylglutamate synthase | Acetyl-CoA + L-glutamate => N-acetyl-L-glutamate(2-) + Coenzyme A + proton | cytosol | 2.3.1.1 | 904306.3.1921_19_1.peg or 904306.3.1921_19_1.peg | -
Acetylornithine deacetylase, reversible | N(2)-acetyl-L-ornithine + Water <=> Acetate + Ornithine | cytosol | 3.5.1.14, 3.5.1.16 | 904306.3.1923_8.peg | -
ornithine carbamoyltransferase | Carbamoyl phosphate + Ornithine <=> L-citrulline + proton + hydrogenphosphate | cytosol | 2.1.3.3 | 904306.3.1438_21.peg | -
Ornithine Decarboxylase | proton + Ornithine => Carbon dioxide + Putrescine | cytosol | 4.1.1.17 | g.3655.peg.1498 | -
N-acetyl-g-glutamyl-phosphate reductase | 2-acetamido-5-oxopentanoate + Nicotinamide adenine dinucleotide phosphate + hydrogenphosphate <=> N-acetyl-L-gamma-glutamyl phosphate(3-) + proton + Nicotinamide adenine dinucleotide phosphate - reduced | cytosol | 1.2.1.38 | 904306.3.1922_5.peg | -
L-Glutamate 5-Semialdehyde Dehydratase (Spontaneous) | L-Glutamate 5-semialdehyde => 1-Pyrroline-5-carboxylate + Water + proton | cytosol | - | - | -

Genes: 904306.3.1921_19_1.peg, 904306.3.1923_8.peg, 904306.3.1922_5.peg, 904306.3.1438_21.peg, g.3655.peg.1498

Subsystem: Urea cycle